# Metabolic pathways - Streptococcus vestibularis (part 4 of 4)
KEGG pathway svb01100
Organism: Streptococcus vestibularis (Prokaryotes > Bacteria > Bacilli > Streptococcus)
The steps and any description are KEGG's general ones. This genome's genes are matched to them by orthology.

Further reactions:
  Undecaprenyl-diphospho-N-acetylmuramoyl-L-alanyl-D-glutamyl-meso-2,6-diaminopimeloyl-D-alanyl-D-alanine <=> Undecaprenyl-diphospho-N-acetylmuramoyl-(N-acetylglucosamine)-L-alanyl-D-glutamyl-meso-2,6-diaminopimeloyl-D-alanyl-D-alanine. Undecaprenyl-diphospho-N-acetylmuramoyl-L-alanyl-D-glutamyl-meso-2,6-diaminopimeloyl-D-alanyl-D-alanine + UDP-N-acetyl-alpha-D-glucosamine <=> Undecaprenyl-diphospho-N-acetylmuramoyl-(N-acetylglucosamine)-L-alanyl-D-glutamyl-meso-2,6-diaminopimeloyl-D-alanyl-D-alanine + UDP (R05032, EC 2.4.1.227). Catalysed by UDP-N-acetylglucosamine--N-acetylmuramyl-(pentapeptide) pyrophosphoryl-undecaprenol N-acetylglucosamine transferase: murG (NCTC12167_00772).
  Sucrose <=> D-Glucose + D-Fructose. Sucrose + H2O <=> D-Fructose + D-Glucose (R00801, EC 3.2.1.26). Catalysed by beta-fructofuranosidase: sacA (NCTC12167_01671).
  alpha,alpha'-Trehalose 6-phosphate <=> D-Glucose. H2O + alpha,alpha'-Trehalose 6-phosphate <=> D-Glucose + D-Glucose 6-phosphate (R00837, EC 3.2.1.93). Catalysed by trehalose-6-phosphate hydrolase: treC_2 (NCTC12167_01830).
  O-Succinyl-L-homoserine <=> 2-Oxobutanoate. O-Succinyl-L-homoserine + H2O <=> 2-Oxobutanoate + Succinate + Ammonia (R00999, EC 2.5.1.48). Catalysed by cystathionine gamma-synthase: metB.
  O-Succinyl-L-homoserine <=> L-Homocysteine. O-Succinyl-L-homoserine + Hydrogen sulfide <=> L-Homocysteine + Succinate (R01288, EC 2.5.1.48). Catalysed by cystathionine gamma-synthase: metB.
  Nicotinate D-ribonucleotide <=> Nicotinate. Nicotinate D-ribonucleotide + Diphosphate + ADP + Orthophosphate <=> Nicotinate + 5-Phospho-alpha-D-ribose 1-diphosphate + ATP + H2O + H+ (R01724, EC 6.3.4.21). Catalysed by nicotinate phosphoribosyltransferase: pncB (NCTC12167_00263).
  Nicotinate D-ribonucleoside <=> Nicotinate. Nicotinate D-ribonucleoside + Orthophosphate <=> Nicotinate + alpha-D-Ribose 1-phosphate + H+ (R02295, EC 2.4.2.1). Catalysed by purine-nucleoside phosphorylase: punA; purine-nucleoside phosphorylase: deoD.
  NAD+ <=> NADP+. ATP + NAD+ <=> ADP + NADP+ (R00104, EC 2.7.1.23). Catalysed by NAD+ kinase: ppnK (NCTC12167_01398).
  dGDP <=> dGTP. dGTP + Pyruvate <=> dGDP + Phosphoenolpyruvate (R01858, EC 2.7.1.40). Catalysed by pyruvate kinase: pyk.
  dGDP <=> dGMP. ATP + dGMP <=> ADP + dGDP (R02090, EC 2.7.4.8). Catalysed by guanylate kinase: gmk.
  dCDP <=> dCMP. ATP + dCMP <=> ADP + dCDP (R01665, EC 2.7.4.25). Catalysed by CMP/dCMP kinase: cmk.
  L-Alanine <=> D-Alanine (R00401, EC 5.1.1.1). Catalysed by alanine racemase: alr (NCTC12167_01662).
  2,3-Dihydroxytoluene <=> 2-Hydroxy-6-keto-2,4-heptadienoate. 2,3-Dihydroxytoluene + Oxygen <=> 2-Hydroxy-6-keto-2,4-heptadienoate (R04089, EC 1.13.11.2). Catalysed by catechol 2,3-dioxygenase: catE.
  Indole <=> L-Tryptophan. L-Serine + Indole <=> L-Tryptophan + H2O (R00674, EC 4.2.1.20). Catalysed by tryptophan synthase alpha chain: trpA; tryptophan synthase beta chain: trpB.
  Pyridoxamine phosphate <=> Pyridoxamine. ATP + Pyridoxamine <=> ADP + Pyridoxamine phosphate (R02493, EC 2.7.1.35). Catalysed by pyridoxine kinase: pdxK_1, pdxK_2.
  O-Phospho-L-serine <=> L-Cysteine. O-Phospho-L-serine + Hydrogen sulfide <=> L-Cysteine + Orthophosphate (R07274, EC 2.5.1.47). Catalysed by cysteine synthase: cysM1.
  Thymine <=> Thymidine. Thymidine + Orthophosphate <=> Thymine + 2-Deoxy-D-ribose 1-phosphate (R01570, EC 2.4.2.2). Catalysed by pyrimidine-nucleoside phosphorylase: pdp.
  Thymidine <=> dTMP. ATP + Thymidine <=> ADP + dTMP (R01567, EC 2.7.1.21). Catalysed by thymidine kinase: tdk (NCTC12167_00791).
  Thymidine <=> dTMP. dTMP + H2O <=> Thymidine + Orthophosphate (R01569, EC 3.1.3.-). Catalysed by pyrimidine 5'-nucleotidase: yfnB_2.
  Biotin <=> Biotinyl-5'-AMP. ATP + Biotin <=> Diphosphate + Biotinyl-5'-AMP (R01074, EC 6.3.4.15). Catalysed by BirA family transcriptional regulator, biotin operon repressor / biotin---[acetyl-CoA-carboxylase] ligase: birA (NCTC12167_01092).
  Biotinyl-5'-AMP <=> Holo-[carboxylase]. Biotinyl-5'-AMP + Apo-[carboxylase] <=> AMP + Holo-[carboxylase] (R05145, EC 6.3.4.15). Catalysed by BirA family transcriptional regulator, biotin operon repressor / biotin---[acetyl-CoA-carboxylase] ligase: birA.
  Urea <=> HCO3-. Urea + 2 H2O <=> HCO3- + 2 Ammonia (R13420, EC 3.5.1.5). Catalysed by urease subunit alpha: ureC (NCTC12167_00318); urease subunit beta: ureB (NCTC12167_00317); urease subunit gamma: ureA (NCTC12167_00316).
  HCO3- <=> CO2. HCO3- + H+ <=> CO2 + H2O (R10092, EC 4.2.1.1). Catalysed by carbonic anhydrase: cynT (NCTC12167_01763); carbonic anhydrase: cah (NCTC12167_01613).
  Starch <=> Dextrin. Starch <=> Dextrin + Maltose (R02112, EC 3.2.1.1). Catalysed by alpha-amylase: amyL (NCTC12167_01469).
  Maltodextrin <=> Maltose. Maltodextrin + H2O <=> Maltose (R11262, EC 3.2.1.1). Catalysed by alpha-amylase: amyL.
  Maltose <=> D-Glucose. Amylose + n D-Glucose <=> n Maltose (R05196, EC 2.4.1.25). Catalysed by 4-alpha-glucanotransferase: malQ.
  Tetrahydrobiopterin <=> 7,8-Dihydrobiopterin. Tetrahydrobiopterin + NADP+ <=> 7,8-Dihydrobiopterin + NADPH + H+ (R11765, EC 1.5.1.3). Catalysed by dihydrofolate reductase: folA.
  Reduced FMN <=> FMN. Reduced FMN + NADP+ <=> FMN + NADPH + H+ (R05706, EC 1.5.1.38). Catalysed by FMN reductase (NADPH): nfrA (NCTC12167_01067).
  Propanoate <=> Propanoyl phosphate. ATP + Propanoate <=> ADP + Propanoyl phosphate (R01353, EC 2.7.2.1). Catalysed by acetate kinase: ackA.
  D-Tagatose 6-phosphate <=> D-Tagatose 1,6-bisphosphate. D-Tagatose 6-phosphate + ATP <=> D-Tagatose 1,6-bisphosphate + ADP (R03236, EC 2.7.1.11). Catalysed by 6-phosphofructokinase 1: pfkA.
  D-Tagatose 6-phosphate <=> D-Tagatose 1,6-bisphosphate. CTP + D-Tagatose 6-phosphate <=> CDP + D-Tagatose 1,6-bisphosphate (R03237, EC 2.7.1.11). Catalysed by 6-phosphofructokinase 1: pfkA.
  D-Tagatose 6-phosphate <=> D-Tagatose 1,6-bisphosphate. UTP + D-Tagatose 6-phosphate <=> UDP + D-Tagatose 1,6-bisphosphate (R03238, EC 2.7.1.11). Catalysed by 6-phosphofructokinase 1: pfkA.
  D-Tagatose 6-phosphate <=> D-Tagatose 1,6-bisphosphate. ITP + D-Tagatose 6-phosphate <=> IDP + D-Tagatose 1,6-bisphosphate (R03239, EC 2.7.1.11). Catalysed by 6-phosphofructokinase 1: pfkA.
  myo-Inositol 4-phosphate <=> myo-Inositol. myo-Inositol 4-phosphate + H2O <=> myo-Inositol + Orthophosphate (R01186, EC 3.1.3.25). Catalysed by myo-inositol-1(or 4)-monophosphatase: suhB.
  Glycerone <=> Glycerone phosphate. Phosphoenolpyruvate + Glycerone <=> Pyruvate + Glycerone phosphate (R01012, EC 2.7.1.121). Catalysed by phosphoenolpyruvate---glycerone phosphotransferase subunit DhaK: dhaK (NCTC12167_01313); phosphoenolpyruvate---glycerone phosphotransferase subunit DhaL: dhaL (NCTC12167_01312); phosphoenolpyruvate---glycerone phosphotransferase subunit DhaM: dhaM (NCTC12167_01311).
  3,4-Dihydroxymandelaldehyde <=> 3,4-Dihydroxyphenylethyleneglycol. 3,4-Dihydroxyphenylethyleneglycol + NAD+ <=> 3,4-Dihydroxymandelaldehyde + NADH + H+ (R04880, EC 1.1.1.1). Catalysed by acetaldehyde dehydrogenase / alcohol dehydrogenase: adhE; alcohol dehydrogenase, propanol-preferring: adhA.
  3'-Phosphoadenylyl sulfate <=> Adenylyl sulfate. 3'-Phosphoadenylyl sulfate + H2O <=> Adenylyl sulfate + Orthophosphate (R00508, EC 3.1.3.7). Catalysed by bifunctional oligoribonuclease and PAP phosphatase NrnA: nrnA (NCTC12167_00788).
  UDP-L-arabinose <=> UDP-L-arabinofuranose (R09009, EC 5.4.99.9). Catalysed by UDP-galactopyranose mutase: glf.
  Lactose <=> alpha-D-Glucose + D-Galactose. Lactose + H2O <=> alpha-D-Glucose + D-Galactose (R01678, EC 3.2.1.23). Catalysed by beta-galactosidase: lacZ (NCTC12167_01344).
  Raffinose <=> Melibiose. Raffinose + H2O <=> Melibiose + D-Fructose (R02410, EC 3.2.1.26). Catalysed by beta-fructofuranosidase: sacA.
  Stachyose <=> D-Gal alpha 1->6D-Gal alpha 1->6D-Glucose. Stachyose + H2O <=> D-Gal alpha 1->6D-Gal alpha 1->6D-Glucose + D-Fructose (R03635, EC 3.2.1.26). Catalysed by beta-fructofuranosidase: sacA.
  sn-Glycerol 3-phosphate <=> Glycerone phosphate. sn-Glycerol 3-phosphate + NAD+ <=> Glycerone phosphate + NADH + H+ (R00842, EC 1.1.1.94). Catalysed by glycerol-3-phosphate dehydrogenase (NAD(P)+): gpsA (NCTC12167_01771).
  sn-Glycerol 3-phosphate <=> Glycerone phosphate. sn-Glycerol 3-phosphate + NADP+ <=> Glycerone phosphate + NADPH + H+ (R00844, EC 1.1.1.94). Catalysed by glycerol-3-phosphate dehydrogenase (NAD(P)+): gpsA.
  sn-Glycerol 3-phosphate <=> 1-Acyl-sn-glycerol 3-phosphate. Acyl phosphate + sn-Glycerol 3-phosphate <=> 1-Acyl-sn-glycerol 3-phosphate + Orthophosphate (R12241, EC 2.3.1.275). Catalysed by acyl phosphate:glycerol-3-phosphate acyltransferase: plsY (NCTC12167_00619).
  1,2-Diacyl-sn-glycerol <=> Phosphatidate. ATP + 1,2-Diacyl-sn-glycerol <=> ADP + Phosphatidate (R02240, EC 2.7.1.107). Catalysed by diacylglycerol kinase (ATP): dagK (NCTC12167_01495).
  Diglucosyldiacylglycerol <=> Glycerophosphoglycoglycerolipid. Phosphatidylglycerol + Diglucosyldiacylglycerol <=> 1,2-Diacyl-sn-glycerol + Glycerophosphoglycoglycerolipid (R05081, EC 2.7.8.20). Catalysed by lipoteichoic acid synthase: ltaS1 (NCTC12167_00678).
  1,2-Diacyl-sn-glycerol <=> 1,2-Diacyl-3-alpha-D-glucosyl-sn-glycerol. UDP-glucose + 1,2-Diacyl-sn-glycerol <=> UDP + 1,2-Diacyl-3-alpha-D-glucosyl-sn-glycerol (R10850, EC 2.4.1.337). Catalysed by 1,2-diacylglycerol 3-alpha-glucosyltransferase: ugtP (NCTC12167_00600).
  1,2-Diacyl-3-alpha-D-glucosyl-sn-glycerol <=> alpha-Kojibiosyldiacylglycerol. UDP-glucose + 1,2-Diacyl-3-alpha-D-glucosyl-sn-glycerol <=> UDP + alpha-Kojibiosyldiacylglycerol (R05164, EC 2.4.1.208). Catalysed by 1,2-diacylglycerol-3-alpha-glucose alpha-1,2-glucosyltransferase: NCTC12167_00599.
  alpha-Kojibiosyldiacylglycerol <=> Glycerophosphoglycoglycerolipid. Phosphatidylglycerol + alpha-Kojibiosyldiacylglycerol <=> 1,2-Diacyl-sn-glycerol + Glycerophosphoglycoglycerolipid (R10849, EC 2.7.8.20). Catalysed by lipoteichoic acid synthase: ltaS1.
  N-Acetyl-D-glucosamine 6-phosphate <=> D-Glucosamine 6-phosphate. N-Acetyl-D-glucosamine 6-phosphate + H2O <=> D-Glucosamine 6-phosphate + Acetate (R02059, EC 3.5.1.25). Catalysed by N-acetylglucosamine-6-phosphate deacetylase: nagA (NCTC12167_00543).
  CDP-diacylglycerol <=> Phosphatidylglycerophosphate. CDP-diacylglycerol + sn-Glycerol 3-phosphate <=> CMP + Phosphatidylglycerophosphate (R01801, EC 2.7.8.5). Catalysed by CDP-diacylglycerol---glycerol-3-phosphate 3-phosphatidyltransferase: pgsA_2 (NCTC12167_01943).
  Phosphatidylglycerophosphate <=> Phosphatidylglycerol. Phosphatidylglycerophosphate + H2O <=> Phosphatidylglycerol + Orthophosphate (R02029, EC 3.1.3.27). Catalysed by phosphatidylglycerophosphatase: NCTC12167_01567.
  Cardiolipin <=> Phosphatidylglycerol. 2 Phosphatidylglycerol <=> Cardiolipin + Glycerol (R07390, EC 2.7.8.-). Catalysed by cardiolipin synthase A/B: cls_1 (NCTC12167_01237), cls_2 (NCTC12167_01239).
  D-Glucose 6-phosphate <=> D-Glucose. ATP + D-Glucose <=> ADP + D-Glucose 6-phosphate (R00299, EC 2.7.1.2). Catalysed by glucokinase: glk.
  D-Glucose 6-phosphate <=> D-Fructose 6-phosphate (R00771, EC 5.3.1.9). Catalysed by glucose-6-phosphate isomerase: pgi.
  Lactosylceramide <=> Glucosylceramide. Lactosylceramide + H2O <=> Glucosylceramide + D-Galactose (R03355, EC 3.2.1.23). Catalysed by beta-galactosidase: lacZ.
  Cys-Gly <=> Glycine + L-Cysteine. Cys-Gly + H2O <=> L-Cysteine + Glycine (R00899, EC 3.4.11.2). Catalysed by aminopeptidase N: pepN (NCTC12167_00976).
  R-S-Cysteinylglycine <=> S-Substituted L-cysteine. R-S-Cysteinylglycine + H2O <=> S-Substituted L-cysteine + Glycine (R04951, EC 3.4.11.2). Catalysed by aminopeptidase N: pepN.
  Glutathione disulfide <=> Glutathione. 2 Glutathione + NADP+ <=> Glutathione disulfide + NADPH + H+ (R00115, EC 1.8.1.7). Catalysed by glutathione reductase (NADPH): gsr (NCTC12167_00452).
  L-Asparagine <=> L-Aspartate. ATP + L-Aspartate + Ammonia <=> AMP + Diphosphate + L-Asparagine (R00483, EC 6.3.1.1). Catalysed by aspartate--ammonia ligase: asnA (NCTC12167_00413).
  L-Asparagine <=> L-Aspartate. L-Asparagine + H2O <=> L-Aspartate + Ammonia (R00485, EC 3.5.1.1). Catalysed by L-asparaginase: ansA (NCTC12167_01657).
  ITP <=> IMP. ITP + H2O <=> IMP + Diphosphate (R00720, EC 3.6.1.66). Catalysed by XTP/dITP diphosphohydrolase: rdgB.
  ITP <=> IDP. ATP + IDP <=> ADP + ITP (R00722, EC 2.7.4.6). Catalysed by nucleoside-diphosphate kinase: ndk.
  Ethanol <=> Acetaldehyde. Ethanol + NAD+ <=> Acetaldehyde + NADH + H+ (R00754, EC 1.1.1.1). Catalysed by acetaldehyde dehydrogenase / alcohol dehydrogenase: adhE; alcohol dehydrogenase, propanol-preferring: adhA.
  ADP-ribose <=> D-Ribose 5-phosphate. ADP-ribose + H2O <=> AMP + D-Ribose 5-phosphate (R01054, EC 3.6.1.13, 3.6.1.-). Catalysed by ADP-ribose diphosphatase: nudF (NCTC12167_00595).
  Butanal <=> Butanoyl-CoA. Butanal + CoA + NAD+ <=> Butanoyl-CoA + NADH + H+ (R01172, EC 1.2.1.10). Catalysed by acetaldehyde dehydrogenase / alcohol dehydrogenase: adhE.
  O-Acetyl-L-homoserine <=> L-Homocysteine. O-Acetyl-L-homoserine + Hydrogen sulfide <=> L-Homocysteine + Acetate (R01287, EC 2.5.1.49). Catalysed by O-acetylhomoserine (thiol)-lyase: mdeA.
  L-Asparagine <=> 2-Oxosuccinamate. L-Asparagine + 2-Oxo acid <=> 2-Oxosuccinamate + L-Amino acid (R01346, EC 2.6.1.14). Catalysed by asparagine---oxo-acid transaminase: aspB (NCTC12167_00829).
  2-Oxosuccinamate <=> Oxaloacetate. 2-Oxosuccinamate + H2O <=> Oxaloacetate + Ammonia (R00348, EC 3.5.1.3). Catalysed by omega-amidase: cnhA.
  Deoxycytidine <=> dCMP. dCMP + H2O <=> Deoxycytidine + Orthophosphate (R01664, EC 3.1.3.-). Catalysed by pyrimidine 5'-nucleotidase: yfnB_2.
  (R)-S-Lactoylglutathione <=> (R)-Lactate. (R)-S-Lactoylglutathione + H2O <=> Glutathione + (R)-Lactate (R01736, EC 3.1.2.6). Catalysed by hydroxyacylglutathione hydrolase: NCTC12167_00826.
  O-Acetyl-L-homoserine <=> L-Homoserine. Acetyl-CoA + L-Homoserine <=> CoA + O-Acetyl-L-homoserine (R01776, EC 2.3.1.31). Catalysed by homoserine O-succinyltransferase/O-acetyltransferase: metA.
  O-Acetyl-L-homoserine <=> L-Homocysteine. O-Acetyl-L-homoserine + Thiosulfate + Thioredoxin + H+ <=> L-Homocysteine + Sulfite + Thioredoxin disulfide + Acetate (R02026). Catalysed by cystathionine gamma-synthase: metB; O-acetylhomoserine (thiol)-lyase: mdeA.
  Nicotinamide-beta-riboside <=> Nicotinamide. Nicotinamide-beta-riboside + Orthophosphate <=> Nicotinamide + alpha-D-Ribose 1-phosphate (R02294, EC 2.4.2.1). Catalysed by purine-nucleoside phosphorylase: punA; purine-nucleoside phosphorylase: deoD.
  Nicotinamide D-ribonucleotide <=> NAD+. ATP + Nicotinamide D-ribonucleotide <=> Diphosphate + NAD+ (R00137, EC 2.7.7.1, 2.7.7.18). Catalysed by nicotinate-nucleotide adenylyltransferase: nadD; HTH-type transcriptional regulator, transcriptional repressor of NAD biosynthesis genes: nadR.
  Nicotinamide-beta-riboside <=> Nicotinamide D-ribonucleotide. ATP + Nicotinamide-beta-riboside <=> ADP + Nicotinamide D-ribonucleotide (R02324, EC 2.7.1.22). Catalysed by HTH-type transcriptional regulator, transcriptional repressor of NAD biosynthesis genes: nadR.
  Deoxycytidine <=> Deoxyuridine. Deoxycytidine + H2O <=> Deoxyuridine + Ammonia (R02485, EC 3.5.4.5). Catalysed by cytidine deaminase: cdd_1.
  Deoxyuridine <=> dUMP. ATP + Deoxyuridine <=> ADP + dUMP (R02099, EC 2.7.1.21). Catalysed by thymidine kinase: tdk.
  Deoxyuridine <=> dUMP. dUMP + H2O <=> Deoxyuridine + Orthophosphate (R02102, EC 3.1.3.-). Catalysed by pyrimidine 5'-nucleotidase: yfnB_2.
  Deoxyuridine <=> Uracil. Deoxyuridine + Orthophosphate <=> Uracil + 2-Deoxy-D-ribose 1-phosphate (R02484, EC 2.4.2.2, 2.4.2.1). Catalysed by pyrimidine-nucleoside phosphorylase: pdp; purine-nucleoside phosphorylase: punA; purine-nucleoside phosphorylase: deoD.
  (R)-S-Lactoylglutathione <=> Methylglyoxal. (R)-S-Lactoylglutathione <=> Glutathione + Methylglyoxal (R02530, EC 4.4.1.5). Catalysed by lactoylglutathione lyase: gloA (NCTC12167_01460).
  beta-D-Fructose 6-phosphate <=> alpha-D-Glucose 6-phosphate. alpha-D-Glucose 6-phosphate <=> beta-D-Fructose 6-phosphate (R02740, EC 5.3.1.9). Catalysed by glucose-6-phosphate isomerase: pgi.
  2-Deoxy-D-ribose 1-phosphate <=> 2-Deoxy-D-ribose 5-phosphate (R02749, EC 5.4.2.7). Catalysed by phosphopentomutase: deoB.
  2-Deoxy-D-ribose 5-phosphate <=> D-Glyceraldehyde 3-phosphate. 2-Deoxy-D-ribose 5-phosphate <=> D-Glyceraldehyde 3-phosphate + Acetaldehyde (R01066, EC 4.1.2.4). Catalysed by deoxyribose-phosphate aldolase: deoC (NCTC12167_00820).
  3-Oxoacyl-[acyl-carrier protein] <=> (3R)-3-Hydroxyacyl-[acyl-carrier protein]. (3R)-3-Hydroxyacyl-[acyl-carrier protein] + NADP+ <=> 3-Oxoacyl-[acyl-carrier protein] + NADPH + H+ (R02767, EC 1.1.1.100). Catalysed by 3-oxoacyl-[acyl-carrier protein] reductase: fabG2.
  (3R)-3-Hydroxyacyl-[acyl-carrier protein] <=> trans-2,3-Dehydroacyl-[acyl-carrier protein]. (3R)-3-Hydroxyacyl-[acyl-carrier protein] <=> trans-2,3-Dehydroacyl-[acyl-carrier protein] + H2O (R10208, EC 4.2.1.59). Catalysed by 3-hydroxyacyl-[acyl-carrier-protein] dehydratase: fabZ.
  UDP-N-acetylmuramoyl-L-alanine <=> UDP-N-acetylmuramoyl-L-alanyl-D-glutamate. ATP + UDP-N-acetylmuramoyl-L-alanine + D-Glutamate <=> ADP + Orthophosphate + UDP-N-acetylmuramoyl-L-alanyl-D-glutamate (R02783, EC 6.3.2.9). Catalysed by UDP-N-acetylmuramoylalanine--D-glutamate ligase: murD (NCTC12167_00771).
  UDP-N-acetylmuramoyl-L-alanyl-D-glutamate <=> UDP-N-acetylmuramoyl-L-alanyl-gamma-D-glutamyl-L-lysine. ATP + UDP-N-acetylmuramoyl-L-alanyl-D-glutamate + L-Lysine <=> ADP + Orthophosphate + UDP-N-acetylmuramoyl-L-alanyl-gamma-D-glutamyl-L-lysine (R02786, EC 6.3.2.7). Catalysed by UDP-N-acetylmuramoyl-L-alanyl-D-glutamate-L-lysine ligase: murE_1 (NCTC12167_00375).
  UDP-N-acetylmuramoyl-L-alanyl-gamma-D-glutamyl-L-lysine <=> UDPMurNAc(oyl-L-Ala-D-gamma-Glu-L-Lys-D-Ala-D-Ala). ATP + UDP-N-acetylmuramoyl-L-alanyl-gamma-D-glutamyl-L-lysine + D-Alanyl-D-alanine <=> ADP + Orthophosphate + UDPMurNAc(oyl-L-Ala-D-gamma-Glu-L-Lys-D-Ala-D-Ala) (R04573, EC 6.3.2.10). Catalysed by UDP-N-acetylmuramoyl-tripeptide--D-alanyl-D-alanine ligase: murF.
  UDPMurNAc(oyl-L-Ala-D-gamma-Glu-L-Lys-D-Ala-D-Ala) <=> MurAc(oyl-L-Ala-D-gamma-Glu-L-Lys-D-Ala-D-Ala)-diphospho-undecaprenol. UDPMurNAc(oyl-L-Ala-D-gamma-Glu-L-Lys-D-Ala-D-Ala) + di-trans,poly-cis-Undecaprenyl phosphate <=> UMP + MurAc(oyl-L-Ala-D-gamma-Glu-L-Lys-D-Ala-D-Ala)-diphospho-undecaprenol (R05629, EC 2.7.8.13). Catalysed by phospho-N-acetylmuramoyl-pentapeptide-transferase: mraY.
  MurAc(oyl-L-Ala-D-gamma-Glu-L-Lys-D-Ala-D-Ala)-diphospho-undecaprenol <=> Undecaprenyl-diphospho-N-acetylmuramoyl-(N-acetylglucosamine)-L-alanyl-gamma-D-glutamyl-L-lysyl-D-alanyl-D-alanine. MurAc(oyl-L-Ala-D-gamma-Glu-L-Lys-D-Ala-D-Ala)-diphospho-undecaprenol + UDP-N-acetyl-alpha-D-glucosamine <=> Undecaprenyl-diphospho-N-acetylmuramoyl-(N-acetylglucosamine)-L-alanyl-gamma-D-glutamyl-L-lysyl-D-alanyl-D-alanine + UDP (R05662, EC 2.4.1.227). Catalysed by UDP-N-acetylglucosamine--N-acetylmuramyl-(pentapeptide) pyrophosphoryl-undecaprenol N-acetylglucosamine transferase: murG.
  Undecaprenyl-diphospho-N-acetylmuramoyl-(N-acetylglucosamine)-L-alanyl-gamma-D-glutamyl-L-lysyl-D-alanyl-D-alanine <=> Undecaprenyl-diphospho-N-acetylmuramoyl-(N-acetylglucosamine)-L-alanyl-D-isoglutaminyl-L-lysyl-D-alanyl-D-alanine. ATP + Undecaprenyl-diphospho-N-acetylmuramoyl-(N-acetylglucosamine)-L-alanyl-gamma-D-glutamyl-L-lysyl-D-alanyl-D-alanine + Ammonia <=> ADP + Orthophosphate + Undecaprenyl-diphospho-N-acetylmuramoyl-(N-acetylglucosamine)-L-alanyl-D-isoglutaminyl-L-lysyl-D-alanyl-D-alanine (R05030, EC 6.3.5.13). Catalysed by lipid II isoglutaminyl synthase (glutamine-hydrolysing): NCTC12167_01189; lipid II isoglutaminyl synthase (glutamine-hydrolysing): murE_2 (NCTC12167_01188).
  Undecaprenyl-diphospho-N-acetylmuramoyl-(N-acetylglucosamine)-L-alanyl-gamma-D-glutamyl-L-lysyl-D-alanyl-D-alanine <=> Undecaprenyl-diphospho-N-acetylmuramoyl-(N-acetylglucosamine)-L-alanyl-gamma-D-glutamyl-L-lysyl-(L-alanyl)-D-alanyl-D-alanine. L-Alanyl-tRNA + Undecaprenyl-diphospho-N-acetylmuramoyl-(N-acetylglucosamine)-L-alanyl-gamma-D-glutamyl-L-lysyl-D-alanyl-D-alanine <=> tRNA(Ala) + Undecaprenyl-diphospho-N-acetylmuramoyl-(N-acetylglucosamine)-L-alanyl-gamma-D-glutamyl-L-lysyl-(L-alanyl)-D-alanyl-D-alanine (R08779, EC 2.3.2.10). Catalysed by serine/alanine adding enzyme: murM (NCTC12167_01073).
  Undecaprenyl-diphospho-N-acetylmuramoyl-(N-acetylglucosamine)-L-alanyl-gamma-D-glutamyl-L-lysyl-(L-alanyl)-D-alanyl-D-alanine <=> Undecaprenyl-diphospho-N-acetylmuramoyl-(N-acetylglucosamine)-L-alanyl-gamma-D-glutamyl-L-lysyl-(L-alanyl-L-alanyl)-D-alanyl-D-alanine. L-Alanyl-tRNA + Undecaprenyl-diphospho-N-acetylmuramoyl-(N-acetylglucosamine)-L-alanyl-gamma-D-glutamyl-L-lysyl-(L-alanyl)-D-alanyl-D-alanine <=> tRNA(Ala) + Undecaprenyl-diphospho-N-acetylmuramoyl-(N-acetylglucosamine)-L-alanyl-gamma-D-glutamyl-L-lysyl-(L-alanyl-L-alanyl)-D-alanyl-D-alanine (R08780, EC 2.3.2.-). Catalysed by alanine adding enzyme: murO (NCTC12167_00374), murN (NCTC12167_00631).
  XTP <=> Xanthosine 5'-phosphate. XTP + H2O <=> Xanthosine 5'-phosphate + Diphosphate (R02720, EC 3.6.1.66). Catalysed by XTP/dITP diphosphohydrolase: rdgB.
  Pantetheine <=> Pantetheine 4'-phosphate. ATP + Pantetheine <=> ADP + Pantetheine 4'-phosphate (R02971, EC 2.7.1.33). Catalysed by type I pantothenate kinase: coaA.
  3-Mercaptolactate <=> Mercaptopyruvate. 3-Mercaptolactate + NAD+ <=> Mercaptopyruvate + NADH + H+ (R03104, EC 1.1.1.27). Catalysed by L-lactate dehydrogenase: NCTC12167_00686, ldhA.
  UDP-N-acetylmuramoyl-L-alanine <=> UDP-N-acetylmuramate. ATP + UDP-N-acetylmuramate + L-Alanine <=> ADP + Orthophosphate + UDP-N-acetylmuramoyl-L-alanine (R03193, EC 6.3.2.8). Catalysed by UDP-N-acetylmuramate--alanine ligase: murC (NCTC12167_00276).
  O-Acetyl-L-homoserine <=> L-Cystathionine. O-Acetyl-L-homoserine + L-Cysteine <=> L-Cystathionine + Acetate (R03217, EC 2.5.1.48). Catalysed by cystathionine gamma-synthase: metB.
  Carbamate <=> Carbamoyl phosphate. ATP + Carbamate <=> ADP + Carbamoyl phosphate (R01395, EC 6.3.5.5). Catalysed by carbamoyl-phosphate synthase large subunit: carB; carbamoyl-phosphate synthase small subunit: carA.
  L-Selenocysteine <=> L-Alanine + Hydrogen selenide. L-Selenocysteine + Reduced acceptor <=> Hydrogen selenide + L-Alanine + Acceptor (R03599, EC 4.4.1.16). Catalysed by cysteine desulfurase / selenocysteine lyase: sufS (NCTC12167_00208).
  Phylloquinone <=> Phylloquinol. Phylloquinone + NADH + H+ <=> Phylloquinol + NAD+ (R03816, EC 1.6.5.2). Catalysed by NAD(P)H dehydrogenase (quinone): qorB.
  Glutaminyl-tRNA <=> L-Glutamyl-tRNA(Gln). Glutaminyl-tRNA + L-Glutamate + Orthophosphate + ADP <=> L-Glutamyl-tRNA(Gln) + L-Glutamine + ATP + H2O (R03905, EC 6.3.5.7). Catalysed by aspartyl-tRNA(Asn)/glutamyl-tRNA(Gln) amidotransferase subunit A: gatA (NCTC12167_01579); aspartyl-tRNA(Asn)/glutamyl-tRNA(Gln) amidotransferase subunit B: gatB (NCTC12167_01578); aspartyl-tRNA(Asn)/glutamyl-tRNA(Gln) amidotransferase subunit C: gatC (NCTC12167_01580).
  L-Glutamyl-tRNA(Gln) <=> L-Glutamate. ATP + L-Glutamate + tRNA(Gln) <=> AMP + Diphosphate + L-Glutamyl-tRNA(Gln) (R03651, EC 6.1.1.24). Catalysed by nondiscriminating glutamyl-tRNA synthetase: gltX.
  L-Selenocysteine <=> L-Selenocystathionine. O-Phosphorylhomoserine + L-Selenocysteine <=> L-Selenocystathionine + Orthophosphate (R04944, EC 2.5.1.48). Catalysed by cystathionine gamma-synthase: metB.
  L-Selenocystathionine <=> Selenohomocysteine. L-Selenocystathionine + H2O <=> Selenohomocysteine + Ammonia + Pyruvate (R04941, EC 4.4.1.13). Catalysed by cysteine-S-conjugate beta-lyase: patB.
  Selenohomocysteine <=> L-Selenomethionine. Selenohomocysteine + 5-Methyltetrahydropteroyltri-L-glutamate <=> L-Selenomethionine + Tetrahydropteroyltri-L-glutamate (R09365, EC 2.1.1.14). Catalysed by 5-methyltetrahydropteroyltriglutamate--homocysteine methyltransferase: metE.
  L-Selenomethionine <=> Selenomethionyl-tRNA(Met). ATP + L-Selenomethionine + tRNA(Met) <=> AMP + Diphosphate + Selenomethionyl-tRNA(Met) (R04773, EC 6.1.1.10). Catalysed by methionyl-tRNA synthetase: metG (NCTC12167_00490).
  L-Selenocysteine <=> L-Selenocystathionine. O-Succinyl-L-homoserine + L-Selenocysteine <=> L-Selenocystathionine + Succinate (R04946, EC 2.5.1.48). Catalysed by cystathionine gamma-synthase: metB.
  trans-3-Chloroallyl aldehyde <=> trans-3-Chloro-2-propene-1-ol. trans-3-Chloro-2-propene-1-ol + NAD+ <=> trans-3-Chloroallyl aldehyde + NADH + H+ (R05233, EC 1.1.1.1). Catalysed by acetaldehyde dehydrogenase / alcohol dehydrogenase: adhE; alcohol dehydrogenase, propanol-preferring: adhA.
  cis-3-Chloroallyl aldehyde <=> cis-3-Chloro-2-propene-1-ol. cis-3-Chloro-2-propene-1-ol + NAD+ <=> cis-3-Chloroallyl aldehyde + NADH + H+ (R05234, EC 1.1.1.1). Catalysed by acetaldehyde dehydrogenase / alcohol dehydrogenase: adhE; alcohol dehydrogenase, propanol-preferring: adhA.
  4-Chlorocatechol <=> 5-Chloro-2-hydroxymuconic semialdehyde. 4-Chlorocatechol + Oxygen <=> 5-Chloro-2-hydroxymuconic semialdehyde (R05406, EC 1.13.11.2). Catalysed by catechol 2,3-dioxygenase: catE.
  (R)-Lipoate <=> Lipoyl-AMP. ATP + (R)-Lipoate <=> Diphosphate + Lipoyl-AMP (R07770, EC 6.3.1.20). Catalysed by lipoate---protein ligase: lplA.
  scyllo-Inositol <=> 2,4,6/3,5-Pentahydroxycyclohexanone. scyllo-Inositol + NADP+ <=> 2,4,6/3,5-Pentahydroxycyclohexanone + NADPH + H+ (R09954, EC 1.1.1.-). Catalysed by scyllo-inositol 2-dehydrogenase (NADP+): afr (NCTC12167_00632).
  Maltose 6'-phosphate <=> Maltose. Maltose 6'-phosphate + H2O <=> Maltose + Orthophosphate (R10486, EC 3.1.3.90). Catalysed by maltose 6'-phosphate phosphatase: NCTC12167_00225.
  L-Allothreonine <=> L-2-Amino-3-oxobutanoic acid. L-Allothreonine + NADP+ <=> L-2-Amino-3-oxobutanoic acid + NADPH + H+ (R10851, EC 1.1.1.381). Catalysed by 3-hydroxy acid dehydrogenase / malonic semialdehyde reductase: ydfG.
  (S)-2-Aminobutanoate <=> 2-Oxobutanoate. (S)-2-Aminobutanoate + 2-Oxoglutarate <=> 2-Oxobutanoate + L-Glutamate (R10991, EC 2.6.1.42). Catalysed by branched-chain amino acid aminotransferase: bcaT.
  (S)-2-Aminobutanoate <=> gamma-L-Glutamyl-L-2-aminobutyrate. ATP + L-Glutamate + (S)-2-Aminobutanoate <=> ADP + Orthophosphate + gamma-L-Glutamyl-L-2-aminobutyrate (R10993, EC 6.3.2.2). Catalysed by glutamate---cysteine ligase: gshA.
  (R)-Lipoate <=> Enzyme N6-(lipoyl)lysine. ATP + (R)-Lipoate + [Lipoyl-carrier protein]-L-lysine <=> Protein N6-(lipoyl)lysine + AMP + Diphosphate (R11143, EC 6.3.1.20). Catalysed by lipoate---protein ligase: lplA.
  Acyl-[acyl-carrier protein] <=> Acyl phosphate. Acyl-[acyl-carrier protein] + Orthophosphate <=> Acyl phosphate + Acyl-carrier protein (R12240, EC 2.3.1.274). Catalysed by phosphate acyltransferase: plsX (NCTC12167_00048).
  (R)-Lipoate <=> Lipoylprotein. ATP + (R)-Lipoate + Glycine cleavage system H <=> Lipoylprotein + AMP + Diphosphate (R12433, EC 6.3.1.20). Catalysed by lipoate---protein ligase: lplA.
  Dihydrolipoate <=> Dihydrolipoyl-AMP. ATP + Dihydrolipoate <=> Dihydrolipoyl-AMP + Diphosphate (R12434). Catalysed by lipoate---protein ligase: lplA.
  Acyl-[acyl-carrier protein] + Malonyl-[acyl-carrier protein] <=> 3-Oxoacyl-[acyl-carrier protein] + CO2 + Acyl-carrier protein (R02768, EC 2.3.1.179). Catalysed by 3-oxoacyl-[acyl-carrier-protein] synthase II: fabF.

Other genes on the map:
  pbp2B (NCTC12167_00646): cell division protein FtsI/penicillin-binding protein 2 [K00687]
  atpB (NCTC12167_00521): ATP synthase F0 subunit [K02108]
  atpF (NCTC12167_00522): ATP synthase F0 subunit [K02109]
  atpE (NCTC12167_00520): F0F1 ATP synthase subunit [K02110]
  atpA (NCTC12167_00524): F0F1 ATP synthase subunit alpha [K02111; EC 7.1.2.2, 7.2.2.1]
  atpD (NCTC12167_00526): F0F1 ATP synthase subunit beta [K02112; EC 7.1.2.2, 7.2.2.1]
  atpH (NCTC12167_00523): ATP synthase F1 subunit delta [K02113]
  atpC (NCTC12167_00527): ATP synthase F0F1 subunit epsilon [K02114]
  atpG (NCTC12167_00525): ATP synthase F1 subunit gamma [K02115]
  nagB (NCTC12167_00583): glucosamine-6-phosphate isomerase [K02564; EC 3.5.99.6]
  pbp (NCTC12167_01817): penicillin-binding protein 1B [K03693]
  mrcA (NCTC12167_00267): penicillin-binding protein 1A/1B [K05366; EC 2.4.99.28, 3.4.16.4]
  dacC_1 (NCTC12167_00109): D-alanyl-D-alanine carboxypeptidase [K07258; EC 3.4.16.4]
  dacC_2 (NCTC12167_00110): D-alanyl-D-alanine carboxypeptidase [K07258; EC 3.4.16.4]
  vanY (NCTC12167_00146): D-alanyl-D-alanine-carboxypeptidase [K07260; EC 3.4.17.14]
  sdrD (NCTC12167_00499): surface antigen [K07260; EC 3.4.17.14]
  mtnE (NCTC12167_00504): class I/II aminotransferase [K08969; EC 2.6.1.117]
  pbp2A (NCTC12167_00241): penicillin-binding protein 2A [K12555; EC 2.4.99.28, 3.4.16.4]
  pbp2X (NCTC12167_01633): penicillin-binding protein 2X [K12556]

Modules complete in this genome:
  Valine/isoleucine biosynthesis, pyruvate => valine / 2-oxobutanoate => isoleucine (M00019)
  Serine biosynthesis, glycerate-3P => serine (M00020)
  Cysteine biosynthesis, serine => cysteine (M00021)
  Tryptophan biosynthesis, chorismate => tryptophan (M00023)
  C10-C20 isoprenoid biosynthesis, bacteria (M00364)
  Ornithine biosynthesis, glutamate => ornithine (M00028)
  De novo purine biosynthesis, PRPP + glutamine => IMP (M00048)
  Adenine ribonucleotide biosynthesis, IMP => ADP,ATP (M00049)
  Guanine ribonucleotide biosynthesis, IMP => GDP,GTP (M00050)
  Pyrimidine ribonucleotide biosynthesis, UMP => UDP/UTP,CDP/CTP (M00052)
  Deoxyribonucleotide biosynthesis, ADP/GDP/CDP/UDP => dATP/dGTP/dCTP/dUTP (M00053)
  C1-unit interconversion, prokaryotes (M00140)
  Citrate cycle, first carbon oxidation, oxaloacetate => 2-oxoglutarate (M00010)
  Glycolysis, core module involving three-carbon compounds (M00002)
  PRPP biosynthesis, ribose-5P => PRPP (M00005)
  Glycolysis (Embden-Meyerhof pathway), glucose => pyruvate (M00001)
  Proline biosynthesis, glutamate => proline (M00015)
  Methionine biosynthesis, aspartate => homoserine => methionine (M00017)
  Threonine biosynthesis, aspartate => homoserine => threonine (M00018)
  Coenzyme A biosynthesis, pantothenate => CoA (M00120)
  UDP-Glc biosynthesis, Glc => UDP-Glc (M00549)
  Galactose degradation, Leloir pathway, galactose => alpha-D-glucose-1P (M00632)
  UDP-Gal biosynthesis, Gal => UDP-Gal (M00554)
  Isoleucine biosynthesis, threonine => 2-oxobutanoate => isoleucine (M00570)
  F-type ATPase, prokaryotes and chloroplasts (M00157)
  Phosphate acetyltransferase-acetate kinase pathway, acetyl-CoA => acetate (M00579)
  Leucine biosynthesis, 2-oxoisovalerate => 2-oxoisocaproate (M00432)
  Fatty acid biosynthesis, initiation (M00082)
  Fatty acid biosynthesis, elongation (M00083)
  Pyruvate oxidation, pyruvate => acetyl-CoA (M00307)
  Arginine biosynthesis, ornithine => arginine (M00844)
  Glycogen degradation, glycogen => glucose-6P (M00855)
  dTDP-L-Rha biosynthesis, Glc-1P => dTDP-L-Rha (M00793)
  Glycogen biosynthesis, glucose-1P => glycogen/starch (M00854)
  Pyrimidine deoxyribonucleotide biosynthesis, UDP => dTTP (M00938)
  UDP-GlcNAc biosynthesis, prokaryotes, Fru-6P => UDP-GlcNAc (M00909)
  Pyridoxal phosphate biosynthesis, R5P + glyceraldehyde-3P + glutamine => pyridoxal-P (M00916)
  UDP-MurNAc biosynthesis, Fru-6P => UDP-MurNAc (M00995)
  PreQ1 biosynthesis, GTP => 7-Aminomethyl-7-deazaguanine (M00988)
  UDP-Galf biosynthesis, UDP-Glc => UDP-Galf (M01004)

Related pathways:
  Glycolysis / Gluconeogenesis; Citrate cycle (TCA cycle); Pentose phosphate pathway; Pentose and glucuronate interconversions; Fructose and mannose metabolism; Galactose metabolism; Fatty acid biosynthesis; Ubiquinone and other terpenoid-quinone biosynthesis; Oxidative phosphorylation; Arginine biosynthesis; Purine metabolism; Pyrimidine metabolism; Alanine, aspartate and glutamate metabolism; Glycine, serine and threonine metabolism; Monobactam biosynthesis; Cysteine and methionine metabolism; Valine, leucine and isoleucine degradation; Valine, leucine and isoleucine biosynthesis; Lysine biosynthesis; Arginine and proline metabolism; Carbapenem biosynthesis; Histidine metabolism; Benzoate degradation; Phenylalanine, tyrosine and tryptophan biosynthesis; Taurine and hypotaurine metabolism; Selenocompound metabolism; Cyanoamino acid metabolism; D-Amino acid metabolism; Glutathione metabolism; Starch and sucrose metabolism; Other glycan degradation; Amino sugar and nucleotide sugar metabolism; Streptomycin biosynthesis; Polyketide sugar unit biosynthesis; Acarbose and validamycin biosynthesis; O-Antigen nucleotide sugar biosynthesis; O-Antigen repeat unit biosynthesis; Exopolysaccharide biosynthesis; Peptidoglycan biosynthesis; Teichoic acid biosynthesis; Glycerolipid metabolism; Inositol phosphate metabolism; Glycerophospholipid metabolism; Pyruvate metabolism; Xylene degradation; Chloroalkane and chloroalkene degradation; Naphthalene degradation; Glyoxylate and dicarboxylate metabolism; Propanoate metabolism; Butanoate metabolism; C5-Branched dibasic acid metabolism; One carbon pool by folate; Methane metabolism; Carbon fixation by Calvin cycle; Other carbon fixation pathways; Thiamine metabolism; Riboflavin metabolism; Vitamin B6 metabolism; Nicotinate and nicotinamide metabolism; Pantothenate and CoA biosynthesis; Biotin metabolism; Lipoic acid metabolism; Folate biosynthesis; Terpenoid backbone biosynthesis; Nitrogen metabolism; Sulfur metabolism
